beta-Alanine metabolism - Bacillus thuringiensis HD1011
KEGG pathway btw00410
Organism: Bacillus thuringiensis HD1011 (Prokaryotes > Bacteria > Bacilli > Bacillus)
Projected from a reference pathway through KEGG orthologs, so not all of it need apply to this organism.
Class: Metabolism > Metabolism of other amino acids

## Reactions
Propanoyl-CoA <=> Propenoyl-CoA. Electron-transferring flavoprotein + Propanoyl-CoA <=> Reduced electron-transferring flavoprotein + Propenoyl-CoA (R04432, EC 1.3.8.1). Catalysed by butyryl-CoA dehydrogenase: BF38_1068.
3-Oxopropanoate => Acetyl-CoA. 3-Oxopropanoate + CoA + NAD+ <=> Acetyl-CoA + CO2 + NADH + H+ (R00705, EC 1.2.1.18, 1.2.1.27). Catalysed by malonate-semialdehyde dehydrogenase (acetylating) / methylmalonate-semialdehyde dehydrogenase: mmsA (BF38_3543), mmsA (BF38_3699).
3-Oxopropanoate => Acetyl-CoA. 3-Oxopropanoate + CoA + NADP+ <=> Acetyl-CoA + CO2 + NADPH + H+ (R00706, EC 1.2.1.18). Catalysed by malonate-semialdehyde dehydrogenase (acetylating) / methylmalonate-semialdehyde dehydrogenase: mmsA.
beta-Alanine <=> 3-Oxopropanoate. beta-Alanine + 2-Oxoglutarate <=> 3-Oxopropanoate + L-Glutamate (R00908, EC 2.6.1.19). Catalysed by 4-aminobutyrate aminotransferase / (S)-3-amino-2-methylpropionate transaminase / 5-aminovalerate transaminase: gabT (BF38_1609).
beta-Alanine => Pantothenate. ATP + (R)-Pantoate + beta-Alanine <=> AMP + Diphosphate + Pantothenate (R02473, EC 6.3.2.1). Catalysed by pantoate--beta-alanine ligase: panC (BF38_2759).
L-Aspartate => beta-Alanine. L-Aspartate <=> beta-Alanine + CO2 (R00489, EC 4.1.1.11). Catalysed by aspartate 1-decarboxylase: panD (BF38_2760).
3-Aminopropanal => beta-Alanine. 3-Aminopropanal + NAD+ + H2O <=> beta-Alanine + NADH + H+ (R00904, EC 1.2.1.3). Catalysed by aldehyde dehydrogenase (NAD+): BF38_2505, BF38_3999, BF38_4728.
4-Aminobutyraldehyde => 4-Aminobutanoate. 4-Aminobutyraldehyde + NAD+ + H2O <=> 4-Aminobutanoate + NADH + H+ (R02549, EC 1.2.1.3). Catalysed by aldehyde dehydrogenase (NAD+): BF38_2505, BF38_3999, BF38_4728.
